Path2Models BMID000000141010: Thiamine metabolism
Organism: Chlamydophila pneumoniae J138
3 reactions and 4 genes.
The model assigns no subsystems; reactions are grouped by the KEGG pathway of their KEGG reaction, so a group may be only a fragment of its pathway. Arrows are two-way because the pipeline did not curate directions.

- L-cysteine zwitterion + [Enzyme]-cysteine <-> L-alanine zwitterion + [Enzyme]-S-sulfanylcysteine in the intracellular. L-cysteine:[ThiI] sulfurtransferase (EC 2.8.1.7), encoded by CPj0396 or CPj0689.
- H(+) + pyruvate + D-glyceraldehyde 3-phosphate <-> CO(2) + 1-deoxy-D-xylulose 5-phosphate(2-) in the intracellular. 1-Deoxy-D-xylulose-5-phosphate pyruvate-lyase (carboxylating) (EC 2.2.1.7), encoded by CPj1060 or MetaCyc_GH8N_1095_MONOMER.
- 2-(2-carboxy-4-methylthiazol-5-yl)ethyl phosphate <-> (R,Z)- 2-(2-carboxy-4-methylthiazol-5(2H)-ylidene)ethyl phosphate in the intracellular. 2-(2-carboxy-4-methylthiazol-5-yl)ethyl phosphate isomerase (EC 5.3.99.10), no gene assigned.

Genes: CPj0396, CPj0689, CPj1060, MetaCyc_GH8N_1095_MONOMER